One subsystem of 487215.4 (emmamglass/PATHGENN), a genome-scale metabolic model of Streptococcus pyogenes Alab49: 17 reactions and 20 genes.
The model file names no subsystems; reactions are grouped by the subsystem or pathway that their identifiers have in BiGG, VMH, KEGG or MetaCyc, so a group may be only a fragment of its pathway.
The model names genes by KEGG entries, such as spi:MGAS10750_Spy0152. These are probably homologs, not this organism's own genes.

1. L-Cystine L-Cysteine-Lyase (Deaminating), EC 4.4.1.1, 4.4.1.8
   L-Cystine + H2O <=> Thiocysteine + NH3 + Pyruvate  (cytosol)
   Genes: spi:MGAS10750_Spy0152 or fia:NA23_01565

2. 3-Mercaptopyruvate:cyanide sulfurtransferase, EC 2.8.1.2
   Mercaptopyruvate + Sulfite <=> Pyruvate + H2S2O3  (cytosol)
   Genes: frx:F7310_00590

3. Beta-cystathionase, EC 4.4.1.8
   (2R)-2-azaniumyl-4-{[(2R)-2-azaniumyl-2-carboxylatoethyl]sulfanyl}butanoate + H2O => Homocysteine + NH3 + Pyruvate  (cytosol)
   Genes: spi:MGAS10750_Spy0152 or fia:NA23_01565

4. 5-Methyltetrahydrofolate:L-homocysteine S-methyltransferase, EC 2.1.1.13
   5-Methyltetrahydrofolate + Homocysteine <=> L-Methionine + Tetrahydrofolate  (cytosol)
   Genes: daa:AKL17_2636

5. 2-keto-4-methylthiobutyrate transamination, EC 2.6.1.5, 2.6.1.57
   4-methylthio 2-oxobutyrate + L-Glutamate <=> L-Methionine + 2-Oxoglutarate  (cytosol)
   Genes: mdv:C5Q96_00430

6. L-methionine:oxidized-thioredoxin S-oxidoreductase, EC 1.8.4.13, 1.8.4.14
   H2O + L-Methionine + trdox <=> L-Methionine S-oxide + trdrd  (cytosol)
   Genes: spf:SpyM50747

7. Methionine Adenosyltransferase, EC 2.5.1.6
   H2O + ATP + L-Methionine => Phosphate + PPi + S-Adenosyl-L-methionine + H+  (cytosol)
   Genes: spm:spyM18_1372 or spy:SPy_0538

8. DNA (cytosine-5-)-methyltransferase, EC 2.1.1.37
   DNA cytosine + S-Adenosyl-L-methionine <=> DNA 5-methylcytosine + S-Adenosyl-homocysteine + H+  (cytosol)
   Genes: rch:RUM_11950 or ank:AnaeK_3948 or mani:DP067_03585

9. S-Adenosyl-L-homocysteine homocysteinylribohydrolase, EC 3.2.2.9
   H2O + S-Adenosyl-homocysteine <=> S-Ribosylhomocysteine + Adenine  (cytosol)
   Genes: spy:SPy_0447

10. 5'-methylthioadenosine nucleosidase, EC 3.2.2.16, 3.2.2.9
   5-Methylthioadenosine + H2O <=> 5-Methylthio-D-ribose + Adenine  (cytosol)
   Genes: spy:SPy_0447

11. S-(5-deoxy-D-ribos-5-yl)-L-homocysteine homocysteine-lyase[(4S)-4,5-dihydroxypentan-2,3-dione-forming], EC 4.4.1.21
   S-Ribosylhomocysteine => N-(3-Oxododecanoyl)homoserine lactone + Homocysteine  (cytosol)
   Genes: spy:SPy_1642

12. Serine Acetyltransferase, EC 2.3.1.30
   Acetyl-CoA + L-Serine <=> CoA + O-Acetyl-L-serine  (cytosol)
   Genes: spm:spyM18_2012 or mpl:Mpal_1220

13. Cysteine Synthase, EC 2.5.1.47, 2.5.1.65
   H2S + O-Acetyl-L-serine => Acetate + L-Cysteine  (cytosol)
   Genes: spg:SpyM3_1363

14. L-Cysteine Hydrogen-Sulfide-Lyase (Deaminating; Pyruvate-Forming), EC 4.1.99.1, 4.4.1.1, 4.4.1.28
   H2O + L-Cysteine => NH3 + Pyruvate + H+ + H2S  (cytosol)
   Genes: spi:MGAS10750_Spy0152 or fia:NA23_01565

15. O-Acetyl-L-Homoserine:Hydrogen Sulfide S-(3-Amino-3-Carboxypropyl)Transferase, EC 2.5.1.49, 4.2.99.10
   O-Acetyl-L-homoserine + H2S => Acetate + Homocysteine  (cytosol)
   Genes: mbry:B1812_01580

16. L-Serine hydro-lyase (deaminating), EC 4.3.1.17
   L-Serine <=> Dehydroalanine + H2O  (cytosol)
   Genes: spm:spyM18_2225 or spm:spyM18_2224

17. 3-Mercaptolactate:NAD+ oxidoreductase, EC 1.1.1.27
   3-Mercaptolactate + NAD <=> NADH + H+ + Mercaptopyruvate  (cytosol)
   Genes: spy:SPy_1151

Genes: spg:SpyM3_1363, spi:MGAS10750_Spy0152, fia:NA23_01565, rch:RUM_11950, ank:AnaeK_3948, mani:DP067_03585, spy:SPy_1642, mdv:C5Q96_00430, frx:F7310_00590, spy:SPy_0447, daa:AKL17_2636, spm:spyM18_2012, mpl:Mpal_1220, spm:spyM18_2225, spm:spyM18_2224, spy:SPy_1151, mbry:B1812_01580, spf:SpyM50747, spm:spyM18_1372, spy:SPy_0538

Subsystem: Cysteine and methionine metabolism